Fatty acid synthesis in Helicobacter pylori F57
Subsystem of AGORA2 Helicobacter pylori F57, a genome-scale metabolic model of Helicobacter pylori F57, version 2.01. It holds 99 reactions and 6 genes.
Reactions are grouped by the subsystem they have in other AGORA2 strains.

- 2-methylpropionyl-ACP,isobutyryl-ACP + H+ + Malonyl-[acyl-carrier protein] -> 4-methyl-3-oxo-pentanoyl-ACP + acyl carrier protein + CO2 in the cytoplasm. 2-methylpropionyl-ACPmalonyl-[acyl-carrier-protein] C-acyltransferase (decarboxylating) (EC 2.3.1.41), encoded by HPF57_RS02960 and HPF57_RS01110.
- 4-methyl-3-oxo-pentanoyl-ACP + H+ + NADPH <-> 4-methyl-3-hydroxy-pentanoyl-ACP + NADP+ in the cytoplasm. 4-methyl-3-oxo-pentanoyl-ACPNADP+ oxidoreductase (EC 1.1.1.100), encoded by HPF57_RS02430 or HPF57_RS02970.
- 3-methylbutanoyl-ACP,isovaleryl-ACP + H+ + Malonyl-[acyl-carrier protein] -> 5-methyl-3-oxo-hexanoyl-ACP + acyl carrier protein + CO2 in the cytoplasm. 3-methylbutanoyl-ACPmalonyl-[acyl-carrier-protein] C-acyltransferase (decarboxylating) (EC 2.3.1.41), encoded by HPF57_RS01110 and HPF57_RS02960.
- 5-methyl-3-oxo-hexanoyl-ACP + H+ + NADPH <-> 5-methyl-3-hydroxy-hexanoyl-ACP + NADP+ in the cytoplasm. 5-methyl-3-oxo-hexanoyl-ACPNADP+ oxidoreductase (EC 1.1.1.100), encoded by HPF57_RS02970 or HPF57_RS02430.
- 5-methyl-3-hydroxy-hexanoyl-ACP -> 5-methyl-trans-hex-2-enoyl-ACP + H2O in the cytoplasm. 5-methyl-3-hydroxy-hexanoyl-ACP hydro-lyase (EC 4.2.1.59), no gene assigned.
- 5-methyl-trans-hex-2-enoyl-ACP + H+ + NADH -> 5-methyl-hexanoyl-ACP + NAD+ in the cytoplasm. 5-methyl-trans-hex-2-enoyl-ACPNAD+ oxidoreductase (A-specific) (EC 1.3.1.9), encoded by HPF57_RS01075.
- 5-methyl-hexanoyl-ACP + H+ + Malonyl-[acyl-carrier protein] -> 7-methyl-3-oxo-octanoyl-ACP + acyl carrier protein + CO2 in the cytoplasm. 5-methyl-hexanoyl-ACPmalonyl-[acyl-carrier-protein] C-acyltransferase (decarboxylating) (EC 2.3.1.41), encoded by HPF57_RS01110 and HPF57_RS02960.
- 7-methyl-3-oxo-octanoyl-ACP + H+ + NADPH <-> 7-methyl-3-hydroxy-octanoyl-ACP + NADP+ in the cytoplasm. 7-methyl-3-oxo-octanoyl-ACPNADP+ oxidoreductase (EC 1.1.1.100), encoded by HPF57_RS02970 or HPF57_RS02430.
- 7-methyl-3-hydroxy-octanoyl-ACP -> 7-methyl-trans-oct-2-enoyl-ACP + H2O in the cytoplasm. 7-methyl-3-hydroxy-octanoyl-ACP hydro-lyase (EC 4.2.1.59), no gene assigned.
- 7-methyl-trans-oct-2-enoyl-ACP + H+ + NADH -> 7-methyl-octanoyl-ACP + NAD+ in the cytoplasm. 7-methyl-trans-oct-2-enoyl-ACPNAD+ oxidoreductase (A-specific) (EC 1.3.1.9), encoded by HPF57_RS01075.
- 7-methyl-octanoyl-ACP + H+ + Malonyl-[acyl-carrier protein] -> 9-methyl-3-oxo-decanoyl-ACP + acyl carrier protein + CO2 in the cytoplasm. 7-methyl-octanoyl-ACPmalonyl-[acyl-carrier-protein] C-acyltransferase (decarboxylating) (EC 2.3.1.41), encoded by HPF57_RS02960 and HPF57_RS01110.
- 9-methyl-3-oxo-decanoyl-ACP + H+ + NADPH <-> 9-methyl-3-hydroxy-decanoyl-ACP + NADP+ in the cytoplasm. 9-methyl-3-oxo-decanoyl-ACPNADP+ oxidoreductase (EC 1.1.1.100), encoded by HPF57_RS02430 or HPF57_RS02970.
- 9-methyl-3-hydroxy-decanoyl-ACP -> 9-methyl-trans-dec-2-enoyl-ACP + H2O in the cytoplasm. 9-methyl-3-hydroxy-decanoyl-ACP hydro-lyase (EC 4.2.1.59), no gene assigned.
- 9-methyl-trans-dec-2-enoyl-ACP + H+ + NADH -> 9-methyl-decanoyl-ACP + NAD+ in the cytoplasm. 9-methyl-trans-dec-2-enoyl-ACPNAD+ oxidoreductase (A-specific) (EC 1.3.1.9), encoded by HPF57_RS01075.
- 9-methyl-decanoyl-ACP + H+ + Malonyl-[acyl-carrier protein] -> 11-methyl-3-oxo-dodecanoyl-ACP + acyl carrier protein + CO2 in the cytoplasm. 9-methyl-decanoyl-ACPmalonyl-[acyl-carrier-protein] C-acyltransferase (decarboxylating) (EC 2.3.1.41), encoded by HPF57_RS01110 and HPF57_RS02960.
- 11-methyl-3-oxo-dodecanoyl-ACP + H+ + NADPH <-> 11-methyl-3-hydroxy-dodecanoyl-ACP + NADP+ in the cytoplasm. 11-methyl-3-oxo-dodecanoyl-ACPNADP+ oxidoreductase (EC 1.1.1.100), encoded by HPF57_RS02430 or HPF57_RS02970.
- 11-methyl-3-hydroxy-dodecanoyl-ACP -> 11-methyl-trans-dodec-2-enoyl-ACP + H2O in the cytoplasm. 11-methyl-3-hydroxy-dodecanoyl-ACP hydro-lyase (EC 4.2.1.59), no gene assigned.
- 11-methyl-trans-dodec-2-enoyl-ACP + H+ + NADH -> 11-methyl-dodecanoyl-ACP + NAD+ in the cytoplasm. 11-methyl-trans-dodec-2-enoyl-ACPNAD+ oxidoreductase (A-specific) (EC 1.3.1.9), encoded by HPF57_RS01075.
- 11-methyl-dodecanoyl-ACP + H+ + Malonyl-[acyl-carrier protein] -> 13-methyl-3-oxo-tetra-decanoyl-ACP + acyl carrier protein + CO2 in the cytoplasm. 11-methyl-dodecanoyl-ACPmalonyl-[acyl-carrier-protein] C-acyltransferase (decarboxylating) (EC 2.3.1.41), encoded by HPF57_RS02960 and HPF57_RS01110.
- 13-methyl-3-oxo-tetra-decanoyl-ACP + H+ + NADPH <-> 13-methyl-3-hydroxy-tetra-decanoyl-ACP + NADP+ in the cytoplasm. 13-methyl-3-oxo-tetra-decanoyl-ACPNADP+ oxidoreductase (EC 1.1.1.100), encoded by HPF57_RS02430 or HPF57_RS02970.
- 13-methyl-3-hydroxy-tetra-decanoyl-ACP -> 13-methyl-trans-tetra-dec-2-enoyl-ACP + H2O in the cytoplasm. 13-methyl-3-hydroxy-tetra-decanoyl-ACP hydro-lyase (EC 4.2.1.59), no gene assigned.
- 13-methyl-trans-tetra-dec-2-enoyl-ACP + H+ + NADH -> 13-methyl-tetra-decanoyl-ACP + NAD+ in the cytoplasm. 13-methyl-trans-tetra-dec-2-enoyl-ACPNAD+ oxidoreductase (A-specific) (EC 1.3.1.9), encoded by HPF57_RS01075.
- 13-methyl-tetra-decanoyl-ACP + H+ + Malonyl-[acyl-carrier protein] -> 15-methyl-3-oxo-hexa-decanoyl-ACP + acyl carrier protein + CO2 in the cytoplasm. 13-methyl-tetra-decanoyl-ACPmalonyl-[acyl-carrier-protein] C-acyltransferase (decarboxylating) (EC 2.3.1.41), encoded by HPF57_RS01110 and HPF57_RS02960.
- 15-methyl-3-oxo-hexa-decanoyl-ACP + H+ + NADPH <-> 15-methyl-3-hydroxy-hexa-decanoyl-ACP + NADP+ in the cytoplasm. 15-methyl-3-oxo-hexa-decanoyl-ACPNADP+ oxidoreductase (EC 1.1.1.100), encoded by HPF57_RS02430 or HPF57_RS02970.
- 15-methyl-3-hydroxy-hexa-decanoyl-ACP -> 15-methyl-trans-hexa-dec-2-enoyl-ACP + H2O in the cytoplasm. 15-methyl-3-hydroxy-hexa-decanoyl-ACP hydro-lyase (EC 4.2.1.59), no gene assigned.
- 15-methyl-trans-hexa-dec-2-enoyl-ACP + H+ + NADH -> 15-methyl-hexa-decanoyl-ACP + NAD+ in the cytoplasm. 15-methyl-trans-hexa-dec-2-enoyl-ACPNAD+ oxidoreductase (A-specific) (EC 1.3.1.9), encoded by HPF57_RS01075.
- 2-methylbutanoyl-ACP,2-methylbutyryl-ACP + H+ + Malonyl-[acyl-carrier protein] -> 4-methyl-3-oxo-hexanoyl-ACP + acyl carrier protein + CO2 in the cytoplasm. 4-methyl-3-oxo-hexanoyl-ACPmalonyl-[acyl-carrier-protein] C-acyltransferase (decarboxylating) (EC 2.3.1.41), encoded by HPF57_RS02960 and HPF57_RS01110.
- 4-methyl-3-oxo-hexanoyl-ACP + H+ + NADPH <-> 4-methyl-3-hydroxy-hexanoyl-ACP + NADP+ in the cytoplasm. 4-methyl-3-oxo-hexanoyl-ACPNADP+ oxidoreductase (EC 1.1.1.100), encoded by HPF57_RS02430 or HPF57_RS02970.
- 4-methyl-3-hydroxy-hexanoyl-ACP -> 4-methyl-trans-hex-2-enoyl-ACP + H2O in the cytoplasm. 4-methyl-3-hydroxy-hexanoyl-ACP hydro-lyase (EC 4.2.1.59), no gene assigned.
- 4-methyl-trans-hex-2-enoyl-ACP + H+ + NADH -> 4-methyl-hexanoyl-ACP + NAD+ in the cytoplasm. 4-methyl-trans-hex-2-enoyl-ACPNAD+ oxidoreductase (A-specific) (EC 1.3.1.9), encoded by HPF57_RS01075.
- 4-methyl-hexanoyl-ACP + H+ + Malonyl-[acyl-carrier protein] -> 6-methyl-3-oxo-octanoyl-ACP + acyl carrier protein + CO2 in the cytoplasm. 4-methyl-hexanoyl-ACPmalonyl-[acyl-carrier-protein] C-acyltransferase (decarboxylating) (EC 2.3.1.41), encoded by HPF57_RS02960 and HPF57_RS01110.
- 6-methyl-3-oxo-octanoyl-ACP + H+ + NADPH <-> 6-methyl-3-hydroxy-octanoyl-ACP + NADP+ in the cytoplasm. 6-methyl-3-oxo-octanoyl-ACPNADP+ oxidoreductase (EC 1.1.1.100), encoded by HPF57_RS02970 or HPF57_RS02430.
- 6-methyl-3-hydroxy-octanoyl-ACP -> 6-methyl-trans-oct-2-enoyl-ACP + H2O in the cytoplasm. 6-methyl-3-hydroxy-octanoyl-ACP hydro-lyase (EC 4.2.1.59), no gene assigned.
- 6-methyl-trans-oct-2-enoyl-ACP + H+ + NADH -> 6-methyl-octanoyl-ACP + NAD+ in the cytoplasm. 6-methyl-trans-oct-2-enoyl-ACPNAD+ oxidoreductase (A-specific) (EC 1.3.1.9), encoded by HPF57_RS01075.
- 6-methyl-octanoyl-ACP + H+ + Malonyl-[acyl-carrier protein] -> 8-methyl-3-oxo-decanoyl-ACP + acyl carrier protein + CO2 in the cytoplasm. 6-methyl-octanoyl-ACPmalonyl-[acyl-carrier-protein] C-acyltransferase (decarboxylating) (EC 2.3.1.41), encoded by HPF57_RS01110 and HPF57_RS02960.
- 8-methyl-3-oxo-decanoyl-ACP + H+ + NADPH <-> 8-methyl-3-hydroxy-decanoyl-ACP + NADP+ in the cytoplasm. 8-methyl-3-oxo-decanoyl-ACPNADP+ oxidoreductase (EC 1.1.1.100), encoded by HPF57_RS02970 or HPF57_RS02430.
- 8-methyl-3-hydroxy-decanoyl-ACP -> 8-methyl-trans-dec-2-enoyl-ACP + H2O in the cytoplasm. 8-methyl-3-hydroxy-decanoyl-ACP hydro-lyase (EC 4.2.1.59), no gene assigned.
- 8-methyl-trans-dec-2-enoyl-ACP + H+ + NADH -> 8-methyl-decanoyl-ACP + NAD+ in the cytoplasm. 8-methyl-trans-dec-2-enoyl-ACPNAD+ oxidoreductase (A-specific) (EC 1.3.1.9), encoded by HPF57_RS01075.
- 8-methyl-decanoyl-ACP + H+ + Malonyl-[acyl-carrier protein] -> 10-methyl-3-oxo-dodecanoyl-ACP + acyl carrier protein + CO2 in the cytoplasm. 8-methyl-decanoyl-ACPmalonyl-[acyl-carrier-protein] C-acyltransferase (decarboxylating) (EC 2.3.1.41), encoded by HPF57_RS02960 and HPF57_RS01110.
- 10-methyl-3-oxo-dodecanoyl-ACP + H+ + NADPH <-> 10-methyl-3-hydroxy-dodecanoyl-ACP + NADP+ in the cytoplasm. 10-methyl-3-oxo-dodecanoyl-ACPNADP+ oxidoreductase (EC 1.1.1.100), encoded by HPF57_RS02970 or HPF57_RS02430.
- 10-methyl-3-hydroxy-dodecanoyl-ACP -> 10-methyl-trans-dodec-2-enoyl-ACP + H2O in the cytoplasm. 10-methyl-3-hydroxy-dodecanoyl-ACP hydro-lyase (EC 4.2.1.59), no gene assigned.
- 10-methyl-trans-dodec-2-enoyl-ACP + H+ + NADH -> 10-methyl-dodecanoyl-ACP + NAD+ in the cytoplasm. 10-methyl-trans-dodec-2-enoyl-ACPNAD+ oxidoreductase (A-specific) (EC 1.3.1.9), encoded by HPF57_RS01075.
- 10-methyl-dodecanoyl-ACP + H+ + Malonyl-[acyl-carrier protein] -> 12-methyl-3-oxo-tetra-decanoyl-ACP + acyl carrier protein + CO2 in the cytoplasm. 10-methyl-dodecanoyl-ACPmalonyl-[acyl-carrier-protein] C-acyltransferase (decarboxylating) (EC 2.3.1.41), encoded by HPF57_RS01110 and HPF57_RS02960.
- 12-methyl-3-oxo-tetra-decanoyl-ACP + H+ + NADPH <-> 12-methyl-3-hydroxy-tetra-decanoyl-ACP + NADP+ in the cytoplasm. 12-methyl-3-oxo-tetra-decanoyl-ACPNADP+ oxidoreductase (EC 1.1.1.100), encoded by HPF57_RS02970 or HPF57_RS02430.
- 12-methyl-3-hydroxy-tetra-decanoyl-ACP -> 12-methyl-trans-tetra-dec-2-enoyl-ACP + H2O in the cytoplasm. 12-methyl-3-hydroxy-tetra-decanoyl-ACP hydro-lyase (EC 4.2.1.59), no gene assigned.
- 12-methyl-trans-tetra-dec-2-enoyl-ACP + H+ + NADH -> 12-methyl-tetra-decanoyl-ACP + NAD+ in the cytoplasm. 12-methyl-trans-tetra-dec-2-enoyl-ACPNAD+ oxidoreductase (A-specific) (EC 1.3.1.9), encoded by HPF57_RS01075.
- 12-methyl-tetra-decanoyl-ACP + H+ + Malonyl-[acyl-carrier protein] -> 14-methyl-3-oxo-hexa-decanoyl-ACP + acyl carrier protein + CO2 in the cytoplasm. 12-methyl-tetra-decanoyl-ACPmalonyl-[acyl-carrier-protein] C-acyltransferase (decarboxylating) (EC 2.3.1.41), encoded by HPF57_RS02960 and HPF57_RS01110.
- 14-methyl-3-oxo-hexa-decanoyl-ACP + H+ + NADPH <-> 14-methyl-3-hydroxy-hexa-decanoyl-ACP + NADP+ in the cytoplasm. 14-methyl-3-oxo-hexa-decanoyl-ACPNADP+ oxidoreductase (EC 1.1.1.100), encoded by HPF57_RS02430 or HPF57_RS02970.
- 14-methyl-3-hydroxy-hexa-decanoyl-ACP -> 14-methyl-trans-hexa-dec-2-enoyl-ACP + H2O in the cytoplasm. 14-methyl-3-hydroxy-hexa-decanoyl-ACP hydro-lyase (EC 4.2.1.59), no gene assigned.
- 14-methyl-trans-hexa-dec-2-enoyl-ACP + H+ + NADH -> 14-methyl-hexa-decanoyl-ACP + NAD+ in the cytoplasm. 14-methyl-trans-hexa-dec-2-enoyl-ACPNAD+ oxidoreductase (A-specific) (EC 1.3.1.9), encoded by HPF57_RS01075.
- 10-methyl-trans-undec-2-enoyl-ACP + H+ + NADH -> 10-methyl-undecanoyl-ACP + NAD+ in the cytoplasm. 10-methyl-trans-undec-2-enoyl-ACPNAD+ oxidoreductase (A-specific) (EC 1.3.1.9), encoded by HPF57_RS01075.
- 10-methyl-undecanoyl-ACP + H+ + Malonyl-[acyl-carrier protein] -> 12-methyl-3-oxo-tridecanoyl-ACP + acyl carrier protein + CO2 in the cytoplasm. 10-methyl-undecanoyl-ACPmalonyl-[acyl-carrier-protein] C-acyltransferase (decarboxylating) (EC 2.3.1.41), encoded by HPF57_RS01110 and HPF57_RS02960.
- 12-methyl-3-oxo-tridecanoyl-ACP + H+ + NADPH <-> 12-methyl-3-hydroxy-tridecanoyl-ACP + NADP+ in the cytoplasm. 12-methyl-3-oxo-tridecanoyl-ACPNADP+ oxidoreductase (EC 1.1.1.100), encoded by HPF57_RS02970 or HPF57_RS02430.
- 12-methyl-trans-tridec-2-enoyl-ACP + H+ + NADH -> 12-methyl-tridecanoyl-ACP + NAD+ in the cytoplasm. 12-methyl-trans-tridec-2-enoyl-ACPNAD+ oxidoreductase (A-specific) (EC 1.3.1.9), encoded by HPF57_RS01075.
- 12-methyl-tridecanoyl-ACP + H+ + Malonyl-[acyl-carrier protein] -> 14-methyl-3-oxo-pentadecanoyl-ACP + acyl carrier protein + CO2 in the cytoplasm. 12-methyl-tridecanoyl-ACPmalonyl-[acyl-carrier-protein] C-acyltransferase (decarboxylating) (EC 2.3.1.41), encoded by HPF57_RS01110 and HPF57_RS02960.
- 14-methyl-3-oxo-pentadecanoyl-ACP + H+ + NADPH <-> 14-methyl-3-hydroxy-pentadecanoyl-ACP + NADP+ in the cytoplasm. 14-methyl-3-oxo-pentadecanoyl-ACPNADP+ oxidoreductase (EC 1.1.1.100), encoded by HPF57_RS02970 or HPF57_RS02430.
- 14-methyl-trans-pentadec-2-enoyl-ACP + H+ + NADH -> 14-methyl-pentadecanoyl-ACP + NAD+ in the cytoplasm. 14-methyl-trans-pentadec-2-enoyl-ACPNAD+ oxidoreductase (A-specific) (EC 1.3.1.9), encoded by HPF57_RS01075.
- 4-methyl-trans-pent-2-enoyl-ACP + H+ + NADH -> 4-methyl-pentanoyl-ACP + NAD+ in the cytoplasm. 4-methyl-trans-pent-2-enoyl-ACPNAD+ oxidoreductase (A-specific) (EC 1.3.1.9), encoded by HPF57_RS01075.
- 4-methyl-pentanoyl-ACP + H+ + Malonyl-[acyl-carrier protein] -> 6-methyl-3-oxo-heptanoyl-ACP + acyl carrier protein + CO2 in the cytoplasm. 4-methyl-pentanoyl-ACPmalonyl-[acyl-carrier-protein] C-acyltransferase (decarboxylating) (EC 2.3.1.41), encoded by HPF57_RS01110 and HPF57_RS02960.
- 6-methyl-3-oxo-heptanoyl-ACP + H+ + NADPH <-> 6-methyl-3-hydroxy-heptanoyl-ACP + NADP+ in the cytoplasm. 6-methyl-3-oxo-heptanoyl-ACPNADP+ oxidoreductase (EC 1.1.1.100), encoded by HPF57_RS02430 or HPF57_RS02970.
- 6-methyl-trans-hept-2-enoyl-ACP + H+ + NADH -> 6-methyl-heptanoyl-ACP + NAD+ in the cytoplasm. 6-methyl-trans-hept-2-enoyl-ACPNAD+ oxidoreductase (A-specific) (EC 1.3.1.9), encoded by HPF57_RS01075.
- 6-methyl-heptanoyl-ACP + H+ + Malonyl-[acyl-carrier protein] -> 8-methyl-3-oxo-nonanoyl-ACP + acyl carrier protein + CO2 in the cytoplasm. 6-methyl-heptanoyl-ACPmalonyl-[acyl-carrier-protein] C-acyltransferase (decarboxylating) (EC 2.3.1.41), encoded by HPF57_RS01110 and HPF57_RS02960.
- 8-methyl-3-oxo-nonanoyl-ACP + H+ + NADPH <-> 8-methyl-3-hydroxy-nonanoyl-ACP + NADP+ in the cytoplasm. 8-methyl-3-oxo-nonanoyl-ACPNADP+ oxidoreductase (EC 1.1.1.100), encoded by HPF57_RS02430 or HPF57_RS02970.
- 8-methyl-trans-non-2-enoyl-ACP + H+ + NADH -> 8-methyl-nonanoyl-ACP + NAD+ in the cytoplasm. 8-methyl-trans-non-2-enoyl-ACPNAD+ oxidoreductase (A-specific) (EC 1.3.1.9), encoded by HPF57_RS01075.
- 8-methyl-nonanoyl-ACP + H+ + Malonyl-[acyl-carrier protein] -> 10-methyl-3-oxo-undecanoyl-ACP + acyl carrier protein + CO2 in the cytoplasm. 8-methyl-nonanoyl-ACPmalonyl-[acyl-carrier-protein] C-acyltransferase (decarboxylating) (EC 2.3.1.41), encoded by HPF57_RS02960 and HPF57_RS01110.
- 10-methyl-3-oxo-undecanoyl-ACP + H+ + NADPH <-> 10-methyl-3-hydroxy-undecanoyl-ACP + NADP+ in the cytoplasm. 10-methyl-3-oxo-undecanoyl-ACPNADP+ oxidoreductase (EC 1.1.1.100), encoded by HPF57_RS02970 or HPF57_RS02430.
- Acetyl-ACP + H+ + Malonyl-[acyl-carrier protein] -> acyl carrier protein + Acetoacetyl-ACP + CO2 in the cytoplasm. beta-ketoacyl-ACP synthase (EC 2.3.1.41), encoded by HPF57_RS01110 and HPF57_RS02960.
- Acetoacetyl-ACP + H+ + NADPH <-> (3R)-3-Hydroxyacyl-[acyl-carrier protein] + NADP+ in the cytoplasm. 3-oxoacyl-[acyl-carrier-protein] reductase (n-C4:0) (EC 1.1.1.100), encoded by HPF57_RS02430 or HPF57_RS02970 or WP_001212863.1.
- (3R)-3-Hydroxyacyl-[acyl-carrier protein] -> But-2-enoyl-[acyl-carrier protein] + H2O in the cytoplasm. 3-hydroxyacyl-[acyl-carrier-protein] dehydratase (n-C4:0) (EC 4.2.1.59), no gene assigned.
- But-2-enoyl-[acyl-carrier protein] + H+ + NADH -> Butyryl-ACP (n-C4:0ACP) + NAD+ in the cytoplasm. enoyl-[acyl-carrier-protein] reductase (NADH) (n-C4:0) (EC 1.3.1.9), encoded by HPF57_RS01075.
- Butyryl-ACP (n-C4:0ACP) + H+ + Malonyl-[acyl-carrier protein] -> 3-Oxohexanoyl-[acyl-carrier protein] + acyl carrier protein + CO2 in the cytoplasm. 3-oxoacyl-[acyl-carrier-protein] synthase (n-C6:0) (EC 2.3.1.41), encoded by HPF57_RS02960 and HPF57_RS01110.
- 3-Oxohexanoyl-[acyl-carrier protein] + H+ + NADPH <-> (R)-3-Hydroxyhexanoyl-[acyl-carrier protein] + NADP+ in the cytoplasm. 3-oxoacyl-[acyl-carrier-protein] reductase (n-C6:0) (EC 1.1.1.100), encoded by HPF57_RS02430 or HPF57_RS02970 or WP_001212863.1.
- (R)-3-Hydroxyhexanoyl-[acyl-carrier protein] -> H2O + trans-Hex-2-enoyl-[acyl-carrier protein] in the cytoplasm. 3-hydroxyacyl-[acyl-carrier-protein] dehydratase (n-C6:0) (EC 4.2.1.59), no gene assigned.
- H+ + NADH + trans-Hex-2-enoyl-[acyl-carrier protein] -> Hexanoyl-ACP (n-C6:0ACP) + NAD+ in the cytoplasm. enoyl-[acyl-carrier-protein] reductase (NADH) (n-C6:0) (EC 1.3.1.9), encoded by HPF57_RS01075.
- H+ + Hexanoyl-ACP (n-C6:0ACP) + Malonyl-[acyl-carrier protein] -> 3-Oxooctanoyl-[acyl-carrier protein] + acyl carrier protein + CO2 in the cytoplasm. 3-oxoacyl-[acyl-carrier-protein] synthase (n-C8:0) (EC 2.3.1.41), encoded by HPF57_RS02960 and HPF57_RS01110.
- 3-Oxooctanoyl-[acyl-carrier protein] + H+ + NADPH <-> (R)-3-Hydroxyoctanoyl-[acyl-carrier protein] + NADP+ in the cytoplasm. 3-oxoacyl-[acyl-carrier-protein] reductase (n-C8:0) (EC 1.1.1.100), encoded by HPF57_RS02430 or HPF57_RS02970 or WP_001212863.1.
- (R)-3-Hydroxyoctanoyl-[acyl-carrier protein] -> H2O + trans-Oct-2-enoyl-[acyl-carrier protein] in the cytoplasm. 3-hydroxyacyl-[acyl-carrier-protein] dehydratase (n-C8:0) (EC 4.2.1.59), no gene assigned.
- H+ + NADH + trans-Oct-2-enoyl-[acyl-carrier protein] -> NAD+ + Octanoyl-ACP (n-C8:0ACP) in the cytoplasm. enoyl-[acyl-carrier-protein] reductase (NADH) (n-C8:0) (EC 1.3.1.9), encoded by HPF57_RS01075.
- H+ + Malonyl-[acyl-carrier protein] + Octanoyl-ACP (n-C8:0ACP) -> 3-Oxodecanoyl-[acyl-carrier protein] + acyl carrier protein + CO2 in the cytoplasm. 3-oxoacyl-[acyl-carrier-protein] synthase (n-C10:0) (EC 2.3.1.41), encoded by HPF57_RS01110 and HPF57_RS02960.
- 3-Oxodecanoyl-[acyl-carrier protein] + H+ + NADPH <-> (R)-3-Hydroxydecanoyl-[acyl-carrier protein] + NADP+ in the cytoplasm. 3-oxoacyl-[acyl-carrier-protein] reductase (n-C10:0) (EC 1.1.1.100), encoded by HPF57_RS02430 or HPF57_RS02970 or WP_001212863.1.
- (R)-3-Hydroxydecanoyl-[acyl-carrier protein] -> H2O + trans-Dec-2-enoyl-[acyl-carrier protein] in the cytoplasm. 3-hydroxyacyl-[acyl-carrier-protein] dehydratase (n-C10:0) (EC 4.2.1.59), no gene assigned.
- H+ + NADH + trans-Dec-2-enoyl-[acyl-carrier protein] -> Decanoyl-ACP (n-C10:0ACP) + NAD+ in the cytoplasm. enoyl-[acyl-carrier-protein] reductase (NADH) (n-C10:0) (EC 1.3.1.9), encoded by HPF57_RS01075.
- Decanoyl-ACP (n-C10:0ACP) + H+ + Malonyl-[acyl-carrier protein] -> 3-Oxododecanoyl-[acyl-carrier protein] + acyl carrier protein + CO2 in the cytoplasm. 3-oxoacyl-[acyl-carrier-protein] synthase (n-C12:0) (EC 2.3.1.41), encoded by HPF57_RS01110 and HPF57_RS02960.
- 3-Oxododecanoyl-[acyl-carrier protein] + H+ + NADPH <-> (R)-3-Hydroxydodecanoyl-[acyl-carrier protein] + NADP+ in the cytoplasm. 3-oxoacyl-[acyl-carrier-protein] reductase (n-C12:0) (EC 1.1.1.100), encoded by HPF57_RS02970 or HPF57_RS02430 or WP_001212863.1.
- (R)-3-Hydroxydodecanoyl-[acyl-carrier protein] -> H2O + trans-Dodec-2-enoyl-[acyl-carrier protein] in the cytoplasm. 3-hydroxyacyl-[acyl-carrier-protein] dehydratase (n-C12:0) (EC 4.2.1.59), no gene assigned.
- H+ + NADH + trans-Dodec-2-enoyl-[acyl-carrier protein] -> Dodecanoyl-ACP (n-C12:0ACP) + NAD+ in the cytoplasm. enoyl-[acyl-carrier-protein] reductase (NADH) (n-C12:0) (EC 1.3.1.9), encoded by HPF57_RS01075.
- Dodecanoyl-ACP (n-C12:0ACP) + H+ + Malonyl-[acyl-carrier protein] -> 3-Oxotetradecanoyl-[acyl-carrier protein] + acyl carrier protein + CO2 in the cytoplasm. 3-oxoacyl-[acyl-carrier-protein] synthase (n-C14:0) (EC 2.3.1.41), encoded by HPF57_RS01110 and HPF57_RS02960.
- 3-Oxotetradecanoyl-[acyl-carrier protein] + H+ + NADPH <-> (R)-3-Hydroxytetradecanoyl-[acyl-carrier protein] + NADP+ in the cytoplasm. 3-oxoacyl-[acyl-carrier-protein] reductase (n-C14:0) (EC 1.1.1.100), encoded by HPF57_RS02970 or HPF57_RS02430 or WP_001212863.1.
- (R)-3-Hydroxytetradecanoyl-[acyl-carrier protein] -> H2O + trans-Tetradec-2-enoyl-[acyl-carrier protein] in the cytoplasm. 3-hydroxyacyl-[acyl-carrier-protein] dehydratase (n-C14:0) (EC 4.2.1.59), no gene assigned.
- H+ + NADH + trans-Tetradec-2-enoyl-[acyl-carrier protein] -> Myristoyl-ACP (n-C14:0ACP) + NAD+ in the cytoplasm. enoyl-[acyl-carrier-protein] reductase (NADH) (n-C14:0) (EC 1.3.1.9), encoded by HPF57_RS01075.
- H+ + Malonyl-[acyl-carrier protein] + Myristoyl-ACP (n-C14:0ACP) -> 3-Oxohexadecanoyl-[acyl-carrier protein] + acyl carrier protein + CO2 in the cytoplasm. 3-oxoacyl-[acyl-carrier-protein] synthase (n-C16:0) (EC 2.3.1.41), encoded by HPF57_RS02960 and HPF57_RS01110.
- 3-Oxohexadecanoyl-[acyl-carrier protein] + H+ + NADPH <-> R-3-hydroxypalmitoyl-[acyl-carrier protein] + NADP+ in the cytoplasm. 3-oxoacyl-[acyl-carrier-protein] reductase (n-C16:0) (EC 1.1.1.100), encoded by HPF57_RS02970 or HPF57_RS02430 or WP_001212863.1.
- R-3-hydroxypalmitoyl-[acyl-carrier protein] -> H2O + trans-Hexadec-2-enoyl-[acyl-carrier protein] in the cytoplasm. 3-hydroxyacyl-[acyl-carrier-protein] dehydratase (n-C16:0) (EC 4.2.1.59), no gene assigned.
- H+ + NADH + trans-Hexadec-2-enoyl-[acyl-carrier protein] -> NAD+ + Palmitoyl-ACP (n-C16:0ACP) in the cytoplasm. enoyl-[acyl-carrier-protein] reductase (NADH) (n-C16:0) (EC 1.3.1.9), encoded by HPF57_RS01075.
- H+ + Malonyl-[acyl-carrier protein] + Palmitoyl-ACP (n-C16:0ACP) -> 3-Oxooctadecanoyl-[acyl-carrier protein] + acyl carrier protein + CO2 in the cytoplasm. 3-oxoacyl-[acyl-carrier-protein] synthase (n-C18:0) (EC 2.3.1.41), encoded by HPF57_RS01110 and HPF57_RS02960.
- 3-Oxooctadecanoyl-[acyl-carrier protein] + H+ + NADPH <-> (R)-3-Hydroxyoctadecanoyl-[acyl-carrier protein] + NADP+ in the cytoplasm. 3-oxoacyl-[acyl-carrier-protein] reductase (n-C18:0) (EC 1.1.1.100), encoded by HPF57_RS02970 or HPF57_RS02430.
- (R)-3-Hydroxyoctadecanoyl-[acyl-carrier protein] -> H2O + trans-octadec-2-enoyl-[acyl-carrier protein] in the cytoplasm. 3-hydroxyacyl-[acyl-carrier-protein] dehydratase (n-C18:0) (EC 4.2.1.59), no gene assigned.
- H+ + NADH + trans-octadec-2-enoyl-[acyl-carrier protein] -> NAD+ + Octadecanoyl-ACP (n-C18:0ACP) in the cytoplasm. enoyl-[acyl-carrier-protein] reductase (NADH) (n-C18:0) (EC 1.3.1.9), encoded by HPF57_RS01075.
- 3-Oxostearoyl-ACP + H+ + NADPH -> 3-Hydroxystearoyl-ACP + NADP+ in the cytoplasm. Fatty Acid Synthase Polyunsaturated Fatty Acid Biosynthesis (EC 2.3.1.85), encoded by WP_001212863.1.